Valine, leucine and isoleucine degradation in Mycobacterium tuberculosis H37Rv
Subsystem of Path2Models BMID000000140663, a genome-scale metabolic model of Mycobacterium tuberculosis H37Rv. It holds 27 reactions and 66 genes.
The model assigns no subsystems; reactions are grouped by the KEGG pathway of their KEGG reaction, so a group may be only a fragment of its pathway. Arrows are two-way because the pipeline did not curate directions.

1. succinyl-CoA:acetoacetate CoA-transferase, EC 2.8.3.5
   acetoacetate + succinyl-CoA(5-) <-> acetoacetyl-CoA(4-) + succinate(2-)  (intracellular)
   Genes: scoB [Rv2503c] or scoA [Rv2504c]

2. Acetyl-CoA:acetyl-CoA C-acetyltransferase, EC 2.3.1.16, 2.3.1.9
   CoA + acetoacetyl-CoA(4-) <-> 2 acetyl-CoA(4-)  (intracellular)
   Genes: fadA2 [Rv0243] or Rv0859 or Rv0914c or fadA3 [Rv1074c] or Rv1135A or fadA4 [Rv1323] or Rv1867 or ltp3 [Rv3523] or fadA5 [Rv3546] or fadA6 [Rv3556c]

3. acetyl-CoA:propanoyl-CoA 2-C-acetyltransferase, EC 2.3.1.16, 2.3.1.9
   CoA + 2-methylacetoacetyl-CoA(4-) <-> acetyl-CoA(4-) + propionyl-CoA(4-)  (intracellular)
   Genes: ltp1 [Rv2790c]

4. Propanoyl-CoA:carbon-dioxide ligase (ADP-forming), EC 6.4.1.3
   H(+) + (S)-methylmalonyl-CoA(5-) + ADP + phosphate <-> ATP + bicarbonate + propionyl-CoA(4-)  (intracellular)
   Genes: accA2 [Rv0973c] or accD5 [Rv3280]

5. 3-Methylcrotonoyl-CoA:carbon-dioxide ligase (ADP-forming), EC 6.4.1.4
   H(+) + ADP + phosphate + 3-methylglutaconyl-CoA <-> ATP + 3-methylbut-2-enoyl-CoA + bicarbonate  (intracellular)
   Genes: accD1 [Rv2502c]

6. 3-Hydroxyisopentyl-CoA hydro-lyase, EC 4.2.1.17
   H2O + 3-methylbut-2-enoyl-CoA <-> 3-hydroxyisovaleryl-CoA  (intracellular)
   Genes: echA1 [Rv0222] or echA2 [Rv0456c] or echA3 [Rv0632c] or echA4 [Rv0673] or echA5 [Rv0675] or fadB [Rv0860] or echA6 [Rv0905] or echA7 [Rv0971c] or echA8 [Rv1070c] or echA9 [Rv1071c] or echA11 [Rv1141c] or echA10 [Rv1142c] or echA12 [Rv1472] or echA13 [Rv1935c] or echA14 [Rv2486] or echA15 [Rv2679] or echA16 [Rv2831] or echA17 [Rv3039c] or echA18 [Rv3373] or Rv3374 or echA19 [Rv3516] or echA20 [Rv3550] or echA21 [Rv3774]

7. 3-methylbutanoyl-CoA:(acceptor) 2,3-oxidoreductase, EC 1.3.8.4, 1.3.8.7, 1.3.99.10, 1.3.99.3
   H(+) + isovaleryl-CoA + FAD <-> H(+) + FADH2 + 3-methylbut-2-enoyl-CoA  (intracellular)
   Genes: fadE1 [Rv0131c] or fadE2 [Rv0154c] or fadE4 [Rv0231] or fadE13 [Rv0975c] or fadE23 [Rv3140]

8. (S)-Methylmalonate semialdehyde:NAD+ oxidoreductase (CoA-propanoylating), EC 1.2.1.27
   CoA + NAD(+) + (S)-methylmalonate semialdehyde <-> NADH(2-) + CO(2) + propionyl-CoA(4-)  (intracellular)
   Genes: mmsA [Rv0753c]

9. R07603, EC 1.2.4.4
   2 H(+) + (S)-3-methyl-2-oxovalerate + Thiamine diphosphate <-> CO(2) + 2-Methyl-1-hydroxybutyl-TPP  (intracellular)
   Genes: lpdC [Rv0462] or Rv0794c or lpdA [Rv3303c]

10. R07604, EC 1.2.4.4
   H(+) + [Dihydrolipoyllysine-residue (2-methylpropanoyl)transferase] S-(2-methylbutanoyl)dihydrolipoyllysine + Thiamine diphosphate <-> 2-Methyl-1-hydroxybutyl-TPP + Enzyme N6-(lipoyl)lysine  (intracellular)
   Genes: lpdC [Rv0462] or Rv0794c or lpdA [Rv3303c]

11. enzyme N6-(dihydrolipoyl)lysine:NAD+ oxidoreductase, EC 1.8.1.4
   H(+) + NADH(2-) + Enzyme N6-(lipoyl)lysine <-> dihydrolipoylprotein + NAD(+)  (intracellular)
   Genes: lpdC [Rv0462] or Rv0794c or lpdA [Rv3303c] or dlaT [Rv2215] or Rv2454c or Rv2455c or Rv0843 or aceE [Rv2241] or bkdC [Rv2495c] or bkdB [Rv2496c] or bkdA [Rv2497c]

12. (S)-2-methylbutanoyl-CoA:enzyme N6-(dihydrolipoyl)lysine S-(2-methylbutanoyl)transferase, EC 2.3.1.168
   dihydrolipoylprotein + 2-methylbutanoyl-CoA <-> CoA + [Dihydrolipoyllysine-residue (2-methylpropanoyl)transferase] S-(2-methylbutanoyl)dihydrolipoyllysine  (intracellular)
   Genes: lpdC [Rv0462] or Rv0794c or lpdA [Rv3303c]

13. 3-Hydroxy-2-methylpropanoate:NAD+ oxidoreductase, EC 1.1.1.31, 1.1.1.35
   3-hydroxy-2-isobutyrate + NAD(+) <-> H(+) + NADH(2-) + (S)-methylmalonate semialdehyde  (intracellular)
   Genes: fadB [Rv0860] or mmsB [Rv0751c]

14. (S)-Methylmalonate semialdehyde:NAD+ oxidoreductase, EC 1.2.1.3
   H2O + NAD(+) + (S)-methylmalonate semialdehyde <-> 2 H(+) + NADH(2-) + methylmalonate(2-)  (intracellular)
   Genes: Rv0147 or Rv0458 or aldA [Rv0768] or aldC [Rv2858c]

15. (2S,3S)-3-hydroxy-2-methylbutanoyl-CoA:NAD+ oxidoreductase, EC 1.1.1.178, 1.1.1.35
   H(+) + NADH(2-) + 2-methylacetoacetyl-CoA(4-) <-> (2S,3S)-3-hydroxy-2-methylbutanoyl-CoA(4-) + NAD(+)  (intracellular)
   Genes: fadB [Rv0860]

16. (2S,3S)-3-Hydroxy-2-methylbutanoyl-CoA hydro-liase, EC 4.2.1.17
   H2O + 2-methylbut-2-enoyl-CoA <-> (2S,3S)-3-hydroxy-2-methylbutanoyl-CoA(4-)  (intracellular)
   Genes: echA1 [Rv0222] or echA2 [Rv0456c] or echA3 [Rv0632c] or echA4 [Rv0673] or echA5 [Rv0675] or fadB [Rv0860] or echA6 [Rv0905] or echA7 [Rv0971c] or echA8 [Rv1070c] or echA9 [Rv1071c] or echA11 [Rv1141c] or echA10 [Rv1142c] or echA12 [Rv1472] or echA13 [Rv1935c] or echA14 [Rv2486] or echA15 [Rv2679] or echA16 [Rv2831] or echA17 [Rv3039c] or echA18 [Rv3373] or Rv3374 or echA19 [Rv3516] or echA20 [Rv3550] or echA21 [Rv3774]

17. L-leucine:NAD+ oxidoreductase (deaminating), EC 1.4.1.9
   H(+) + NADH(2-) + NH4(+) + 4-methyl-2-oxopentanoate <-> L-leucine zwitterion + H2O + NAD(+)  (intracellular)
   Genes: ilvE [Rv2210c]

18. L-Leucine:2-oxoglutarate aminotransferase, EC 2.6.1.42, 2.6.1.6, 2.6.1.67
   4-methyl-2-oxopentanoate + L-glutamate <-> L-leucine zwitterion + 2-oxoglutarate  (intracellular)
   Genes: ilvE [Rv2210c]

19. L-Valine:2-oxoglutarate aminotransferase, EC 2.6.1.42, 2.6.1.6
   3-methyl-2-oxobutanoate + L-glutamate <-> L-valine zwitterion + 2-oxoglutarate  (intracellular)
   Genes: ilvE [Rv2210c] or aspC [Rv0337c]

20. L-Isoleucine:2-oxoglutarate aminotransferase, EC 2.6.1.42, 2.6.1.67
   2-oxoglutarate + L-isoleucine zwitterion <-> (S)-3-methyl-2-oxovalerate + L-glutamate  (intracellular)
   Genes: ilvE [Rv2210c]

21. L-Isoleucine:oxygen oxidoreductase (deaminating), EC 1.4.3.2
   H2O + L-isoleucine zwitterion + dioxygen <-> NH4(+) + hydrogen peroxide + (S)-3-methyl-2-oxovalerate  (intracellular)
   Genes: ilvE [Rv2210c]

22. L-Valine:NAD+ oxidoreductase(deaminating), EC 1.4.1.23, 1.4.1.9
   H(+) + NADH(2-) + NH4(+) + 3-methyl-2-oxobutanoate <-> L-valine zwitterion + H2O + NAD(+)  (intracellular)
   Genes: aspC [Rv0337c] or ilvE [Rv2210c]

23. L-3-amino-isobutanoate:2-oxoglutarate aminotransferase, EC 2.6.1.22
   2-oxoglutarate + (S)-3-aminoisobutyric acid zwitterion <-> L-glutamate + (S)-methylmalonate semialdehyde  (intracellular)
   Genes: gabT [Rv2589]

24. (R)-Methylmalonyl-CoA CoA-carbonylmutase, EC 5.4.99.2
   succinyl-CoA(5-) <-> (R)-methylmalonyl-CoA(5-)  (intracellular)
   Genes: mutA [Rv1492] or mutB [Rv1493]

25. (S)-3-Hydroxyisobutyryl-CoA hydro-lyase, EC 4.2.1.17
   H2O + methacrylyl-CoA <-> (S)-3-hydroxyisobutyryl-CoA  (intracellular)
   Genes: echA1 [Rv0222] or echA2 [Rv0456c] or echA3 [Rv0632c] or echA4 [Rv0673] or echA5 [Rv0675] or fadB [Rv0860] or echA6 [Rv0905] or echA7 [Rv0971c] or echA8 [Rv1070c] or echA9 [Rv1071c] or echA11 [Rv1141c] or echA10 [Rv1142c] or echA12 [Rv1472] or echA13 [Rv1935c] or echA14 [Rv2486] or echA15 [Rv2679] or echA16 [Rv2831] or echA17 [Rv3039c] or echA18 [Rv3373] or Rv3374 or echA19 [Rv3516] or echA20 [Rv3550] or echA21 [Rv3774]

26. 2-methylpropanoyl-CoA:(acceptor) 2,3-oxidoreductase, EC 1.3.8.1, 1.3.8.7, 1.3.99.-, 1.3.99.12
   AH2 + methacrylyl-CoA <-> isobutyryl-CoA + an oxidized electron acceptor  (intracellular)
   Genes: fadE1 [Rv0131c] or fadE2 [Rv0154c] or fadE4 [Rv0231] or fadE13 [Rv0975c] or fadE23 [Rv3140]

27. (S)-2-methylbutanoyl-CoA:acceptor 2,3-oxidoreductase, EC 1.3.8.1, 1.3.8.7, 1.3.99.12, 1.3.99.2, 1.3.99.3
   AH2 + 2-methylbut-2-enoyl-CoA <-> 2-methylbutanoyl-CoA + an oxidized electron acceptor  (intracellular)
   Genes: fadE1 [Rv0131c] or fadE2 [Rv0154c] or fadE4 [Rv0231] or fadE13 [Rv0975c] or fadE23 [Rv3140]

Genes: lpdC, Rv0794c, lpdA, dlaT, Rv2454c, Rv2455c, Rv0843, aceE, bkdC, bkdB, bkdA, fadA2, Rv0859, Rv0914c, fadA3, Rv1135A, fadA4, Rv1867, ltp3, fadA5, fadA6, scoB, scoA, accD1, echA1, echA2, echA3, echA4, echA5, fadB, echA6, echA7, echA8, echA9, echA11, echA10, echA12, echA13, echA14, echA15, echA16, echA17, echA18, Rv3374, echA19, echA20, echA21, ilvE, aspC, ltp1, mmsB, mutA, mutB, accA2, accD5, Rv0147, Rv0458, aldA, aldC, mmsA, gabT, fadE1, fadE2, fadE4, fadE13, fadE23